Glycerophospholipid metabolism in Lactiplantibacillus plantarum
Subsystem of Lactobacillus plantarum strain I08 (Tjmoutinho/Lactobacillus), a genome-scale metabolic model of Lactiplantibacillus plantarum. It holds 10 reactions and 11 genes.
The model file names no subsystems; reactions are grouped by the subsystem or pathway that their identifiers have in BiGG, VMH, KEGG or MetaCyc, so a group may be only a fragment of its pathway.

reaction | equation | compartment | EC | gene rule | PMID
rxn00758_c: sn-Glycero-3-phosphocholine glycerophosphohydrolase | H2O + Glycerophosphocholine => H+ + Glycerol-3-phosphate + Choline | cytosol | 3.1.4.2, 3.1.4.46 | 1590_._340_._peg_._1649 or 1590_._340_._peg_._2707 or 1590_._340_._peg_._588 | -
rxn00614_c: sn-Glycerol-3-phosphate:oxygen 2-oxidoreductase | O2 + Glycerol-3-phosphate => H2O2 + Glycerone-phosphate | cytosol | 1.1.3.21 | 1590_._340_._peg_._2790 | -
rxn00612_c: sn-Glycerol-3-phosphate:NADP+ 2-oxidoreductase | NADP + Glycerol-3-phosphate <=> NADPH + H+ + Glycerone-phosphate | cytosol | 1.1.1.94 | 1590_._340_._peg_._980 or 1590_._340_._peg_._980 | -
rxn00611_c: sn-Glycerol-3-phosphate:NAD+ 2-oxidoreductase | NAD + Glycerol-3-phosphate <=> NADH + H+ + Glycerone-phosphate | cytosol | 1.1.1.8, 1.1.1.94 | 1590_._340_._peg_._980 or 1590_._340_._peg_._980 | -
rxn05919_c: Acyl-CoA:glycerone-phosphate O-acyltransferase | Glycerone-phosphate + Acyl-CoA <=> CoA + Acylglycerone phosphate | cytosol | 2.3.1.42 | 1590_._340_._peg_._2673 | -
rxn01073_c: sn-Glycero-3-phosphoethanolamine glycerophosphohydrolase | H2O + Glycerophosphoethanolamine <=> H+ + Glycerol-3-phosphate + Aminoethanol | cytosol | 3.1.4.2, 3.1.4.46 | 1590_._340_._peg_._1649 or 1590_._340_._peg_._2707 or 1590_._340_._peg_._588 | -
rxn00621_c: CTP:sn-glycerol-3-phosphate cytidylyltransferase | CTP + Glycerol-3-phosphate <=> PPi + CDPglycerol | cytosol | 2.7.7.39 | 1590_._340_._peg_._2395 or 1590_._340_._peg_._2842 | -
rxn00539_c: ethanolamine ammonia-lyase (acetaldehyde-forming) | Aminoethanol <=> NH3 + Acetaldehyde | cytosol | 4.3.1.7 | 1590_._340_._peg_._1850 | -
rxn00751_c: ATP:choline phosphotransferase | ATP + Choline <=> ADP + H+ + Phosphocholine | cytosol | 2.7.1.32 | 1590_._340_._peg_._731 | -
rxn01479_c: CTP:ethanolamine-phosphate cytidylyltransferase | CTP + Phosphoethanolamine <=> PPi + CDPethanolamine | cytosol | 2.7.7.14 | 1590_._340_._peg_._546 | -

Genes: 1590_._340_._peg_._1850, 1590_._340_._peg_._2790, 1590_._340_._peg_._980, 1590_._340_._peg_._1649, 1590_._340_._peg_._2707, 1590_._340_._peg_._588, 1590_._340_._peg_._546, 1590_._340_._peg_._731, 1590_._340_._peg_._2673, 1590_._340_._peg_._2395, 1590_._340_._peg_._2842